One subsystem of AGORA2 Helicobacter pylori Hp H 4, a genome-scale metabolic model of Helicobacter pylori Hp H 4, version 2.01: 209 reactions.
Reactions are grouped by the subsystem they have in other AGORA2 strains.

- 7-Aminoclonazepam [extracellular] <=> 7-Aminoclonazepam [periplasm]. 7-Aminoclonazepam diffusion extracellular to periplasm, no gene assigned.
- 7-Aminoclonazepam [periplasm] <=> 7-Aminoclonazepam [cytoplasm]. 7-Aminoclonazepam transport, reversible, hypothetical reaction, periplasmatic, no gene assigned.
- Acetoacetate [extracellular] <=> Acetoacetate [periplasm]. acetoacetate diffusion extracellular to periplasm, no gene assigned.
- Acetoacetate [periplasm] + H+ [periplasm] <=> Acetoacetate [cytoplasm] + H+ [cytoplasm]. Acetoacetate Transport via Proton Symport, periplasmatic, no gene assigned.
- Acetate [extracellular] <=> Acetate [periplasm]. acetate diffusion extracellular to periplasm, no gene assigned.
- Acetate [periplasm] <=> Acetate [cytoplasm]. acetate transporter, periplasmatic, no gene assigned.
- Adenine [extracellular] <=> Adenine [periplasm]. Adenine diffusion extracellular to periplasm, no gene assigned.
- Adenosylcobalamin [extracellular] <=> Adenosylcobalamin [periplasm]. Adenosylcobalamin diffusion extracellular to periplasm, no gene assigned.
- Adenosylcobalamin [periplasm] + ATP [cytoplasm] + H2O [cytoplasm] => Adenosylcobalamin [cytoplasm] + ADP [cytoplasm] + H+ [cytoplasm] + phosphate [cytoplasm]. Adenosylcobalamin transport via ABC system, periplasmatic, no gene assigned.
- 2-Oxoglutarate [extracellular] <=> 2-Oxoglutarate [periplasm]. 2-Oxoglutarate diffusion extracellular to periplasm, no gene assigned.
- 2-Oxoglutarate [periplasm] + H+ [periplasm] <=> 2-Oxoglutarate [cytoplasm] + H+ [cytoplasm]. 2-oxoglutarate reversible transport via symport, periplasmatic, no gene assigned.
- L-alanyl-L-aspartate [extracellular] <=> L-alanyl-L-aspartate [periplasm]. L-alanyl-L-aspartate diffusion extracellular to periplasm, no gene assigned.
- L-alanyl-L-aspartate [periplasm] + ATP [cytoplasm] + H2O [cytoplasm] => ADP [cytoplasm] + L-alanyl-L-aspartate [cytoplasm] + H+ [cytoplasm] + phosphate [cytoplasm]. L-alanyl-L-aspartate transport via ABC system, periplasmatic, no gene assigned.
- L-alanyl-L-glutamine [extracellular] <=> L-alanyl-L-glutamine [periplasm]. L-alanyl-L-glutamine diffusion extracellular to periplasm, no gene assigned.
- L-alanyl-L-glutamine [periplasm] + ATP [cytoplasm] + H2O [cytoplasm] => ADP [cytoplasm] + L-alanyl-L-glutamine [cytoplasm] + H+ [cytoplasm] + phosphate [cytoplasm]. L-alanyl-L-glutamine transport via ABC system, periplasmatic, no gene assigned.
- L-alanyl-L-glutamate [extracellular] <=> L-alanyl-L-glutamate [periplasm]. L-alanyl-L-glutamate diffusion extracellular to periplasm, no gene assigned.
- L-alanyl-L-glutamate [periplasm] + ATP [cytoplasm] + H2O [cytoplasm] => ADP [cytoplasm] + L-alanyl-L-glutamate [cytoplasm] + H+ [cytoplasm] + phosphate [cytoplasm]. L-alanyl-L-glutamate transport via ABC system, periplasmatic, no gene assigned.
- L-alanylglycine [extracellular] <=> L-alanylglycine [periplasm]. L-alanylglycine diffusion extracellular to periplasm, no gene assigned.
- L-alanylglycine [periplasm] + ATP [cytoplasm] + H2O [cytoplasm] => ADP [cytoplasm] + L-alanylglycine [cytoplasm] + H+ [cytoplasm] + phosphate [cytoplasm]. L-alanylglycine transport via ABC system, periplasmatic, no gene assigned.
- L-alanyl-L-histidine [extracellular] <=> L-alanyl-L-histidine [periplasm]. L-alanyl-L-histidine diffusion extracellular to periplasm, no gene assigned.
- L-alanyl-L-histidine [periplasm] + ATP [cytoplasm] + H2O [cytoplasm] => ADP [cytoplasm] + L-alanyl-L-histidine [cytoplasm] + H+ [cytoplasm] + phosphate [cytoplasm]. L-alanyl-L-histidine transport via ABC system, periplasmatic, no gene assigned.
- L-alanyl-L-leucine [extracellular] <=> L-alanyl-L-leucine [periplasm]. L-alanyl-L-leucine diffusion extracellular to periplasm, no gene assigned.
- L-alanyl-L-leucine [periplasm] + ATP [cytoplasm] + H2O [cytoplasm] => ADP [cytoplasm] + L-alanyl-L-leucine [cytoplasm] + H+ [cytoplasm] + phosphate [cytoplasm]. L-alanyl-L-leucine transport via ABC system, periplasmatic, no gene assigned.
- L-alanyl-L-threonine [extracellular] <=> L-alanyl-L-threonine [periplasm]. L-alanyl-L-threonine diffusion extracellular to periplasm, no gene assigned.
- L-alanyl-L-threonine [periplasm] + ATP [cytoplasm] + H2O [cytoplasm] => ADP [cytoplasm] + L-alanyl-L-threonine [cytoplasm] + H+ [cytoplasm] + phosphate [cytoplasm]. L-alanyl-L-threonine transport via ABC system, periplasmatic, no gene assigned.
- L-alanine [extracellular] <=> L-alanine [periplasm]. L-alanine diffusion extracellular to periplasm, no gene assigned.
- L-alanine [periplasm] + H+ [periplasm] <=> L-alanine [cytoplasm] + H+ [cytoplasm]. L-Alanine Reversible Transport via Proton Symport, periplasmatic, no gene assigned.
- 7-Amino Nitrozepam [extracellular] <=> 7-Amino Nitrozepam [periplasm]. 7-Amino Nitrozepam diffusion extracellular to periplasm, no gene assigned.
- 7-Amino Nitrozepam [periplasm] <=> 7-Amino Nitrozepam [cytoplasm]. 7-Amino Nitrozepam transport, reversible, hypothetical reaction, periplasmatic, no gene assigned.
- L-arginine [extracellular] <=> L-arginine [periplasm]. L-arginine diffusion extracellular to periplasm, no gene assigned.
- L-arginine [periplasm] + H+ [periplasm] => L-arginine [cytoplasm] + H+ [cytoplasm]. L arginine transport in via proton symport, periplasmatic, no gene assigned.
- L-asparagine [extracellular] <=> L-asparagine [periplasm]. L-asparagine diffusion extracellular to periplasm, no gene assigned.
- L-asparagine [periplasm] + H+ [periplasm] <=> L-asparagine [cytoplasm] + H+ [cytoplasm]. L-asparagine reversible transport via proton symport, periplasmatic, no gene assigned.
- L-aspartate [extracellular] <=> L-aspartate [periplasm]. L-aspartate diffusion extracellular to periplasm, no gene assigned.
- L-aspartate [periplasm] + H+ [periplasm] <=> L-aspartate [cytoplasm] + H+ [cytoplasm]. L-aspartate reversible transport via proton symport, periplasmatic, no gene assigned.
- Biotin [extracellular] <=> Biotin [periplasm]. Biotin diffusion extracellular to periplasm, no gene assigned.
- Butyrate [extracellular] <=> Butyrate [periplasm]. butyrate diffusion extracellular to periplasm, no gene assigned.
- Butyrate [periplasm] + H+ [periplasm] <=> Butyrate [cytoplasm] + H+ [cytoplasm]. Butyrate Transport via Proton Symport, Reversible, periplasmatic, no gene assigned.
- Benzamide [periplasm] + H+ [periplasm] <=> Benzamide [cytoplasm] + H+ [cytoplasm]. Benzamide transport via proton symport, periplasm, no gene assigned.
- benzoate [cytoplasm] => benzoate [periplasm]. beta-glucuronidase reaction product export Benzoate, periplasmatic, no gene assigned.
- benzoate [extracellular] <=> benzoate [periplasm]. benzoate diffusion extracellular to periplasm, no gene assigned.
- chenodeoxycholate [extracellular] <=> chenodeoxycholate [periplasm]. chenodeoxycholate diffusion extracellular to periplasm, no gene assigned.
- calcium(2+) [extracellular] <=> calcium(2+) [periplasm]. calcium(2+) diffusion extracellular to periplasm (EC 3.6.3.8), no gene assigned.
- calcium(2+) [periplasm] + H+ [cytoplasm] => calcium(2+) [cytoplasm] + H+ [periplasm]. Calcium transport via proton antiport, irreversible, periplasmatic, no gene assigned.
- L-cysteinylglycine [extracellular] <=> L-cysteinylglycine [periplasm]. L-cysteinylglycine diffusion extracellular to periplasm, no gene assigned.
- ATP [cytoplasm] + L-cysteinylglycine [periplasm] + H2O [cytoplasm] => ADP [cytoplasm] + L-cysteinylglycine [cytoplasm] + H+ [cytoplasm] + phosphate [cytoplasm]. L-cysteinylglycine transport via ABC system, periplasmatic, no gene assigned.
- Chloramphenicol [extracellular] <=> Chloramphenicol [periplasm]. Chloramphenicol diffusion extracellular to periplasm, no gene assigned.
- Chloramphenicol [periplasm] <=> Chloramphenicol [cytoplasm]. Chloramphenicol transport, reversible, hypothetical reaction, periplasmatic, no gene assigned.
- Cholate [extracellular] <=> Cholate [periplasm]. Cholate diffusion extracellular to periplasm, no gene assigned.
- Chloride [extracellular] <=> Chloride [periplasm]. Chloride diffusion extracellular to periplasm, no gene assigned.
- Chloride [periplasm] <=> Chloride [cytoplasm]. Major Facilitator(MFS) TCDB:2.A.1.14.6, periplasmatic, no gene assigned.
- CO2 [extracellular] <=> CO2 [periplasm]. carbon dioxide diffusion extracellular to periplasm, no gene assigned.
- CO2 [periplasm] <=> CO2 [cytoplasm]. CO2 Transporter via Diffusion, periplasmatic, no gene assigned.
- Co2+ [extracellular] <=> Co2+ [periplasm]. Co2+ diffusion extracellular to periplasm, no gene assigned.
- Co2+ [cytoplasm] <=> Co2+ [periplasm]. cobalt transport in/out via permease (no H+), periplasmatic, no gene assigned.
- Cu2+ [extracellular] <=> Cu2+ [periplasm]. Cu2+ diffusion extracellular to periplasm, no gene assigned.
- ATP [cytoplasm] + Cu2+ [periplasm] + H2O [cytoplasm] => ADP [cytoplasm] + Cu2+ [cytoplasm] + H+ [cytoplasm] + phosphate [cytoplasm]. Copper transport via ABC system, periplasmatic, no gene assigned.
- L-cysteine [extracellular] <=> L-cysteine [periplasm]. L-cysteine diffusion extracellular to periplasm, no gene assigned.
- L-cysteine [periplasm] + H+ [periplasm] <=> L-cysteine [cytoplasm] + H+ [cytoplasm]. L-cysteine reversible transport via proton symport, periplasmatic, no gene assigned.
- Clonazepam [extracellular] <=> Clonazepam [periplasm]. Clonazepam diffusion extracellular to periplasm, no gene assigned.
- Clonazepam [periplasm] <=> Clonazepam [cytoplasm]. Clonazepam transport, reversible, hypothetical reaction, periplasmatic, no gene assigned.
- deoxycholic acid [extracellular] <=> deoxycholic acid [periplasm]. deoxycholic acid diffusion extracellular to periplasm, no gene assigned.
- glycochenodeoxycholate [extracellular] <=> glycochenodeoxycholate [periplasm]. glycochenodeoxycholate diffusion extracellular to periplasm, no gene assigned.
- Fe2+ [extracellular] <=> Fe2+ [periplasm]. Fe2+ diffusion extracellular to periplasm, no gene assigned.
- ATP [cytoplasm] + Fe2+ [periplasm] + H2O [cytoplasm] => ADP [cytoplasm] + Fe2+ [cytoplasm] + H+ [cytoplasm] + phosphate [cytoplasm]. iron (II) transport via ABC system, periplasmatic, no gene assigned.
- Fe3+ [extracellular] <=> Fe3+ [periplasm]. Fe3+ diffusion extracellular to periplasm, no gene assigned.
- ATP [cytoplasm] + Fe3+ [periplasm] + H2O [cytoplasm] => ADP [cytoplasm] + Fe3+ [cytoplasm] + H+ [cytoplasm] + phosphate [cytoplasm]. iron (III) transport via ABC system, periplasmatic (EC 3.6.3.30), no gene assigned.
- Folate [extracellular] <=> Folate [periplasm]. Folate diffusion extracellular to periplasm, no gene assigned.
- Folate [periplasm] + H+ [periplasm] <=> Folate [cytoplasm] + H+ [cytoplasm]. FOLt, periplasmatic, no gene assigned.
- Fumarate [extracellular] <=> Fumarate [periplasm]. Fumarate diffusion extracellular to periplasm, no gene assigned.
- Fumarate [periplasm] + H+ [periplasm] <=> Fumarate [cytoplasm] + H+ [cytoplasm]. fumarate reversible transport via symport, periplasmatic, no gene assigned.
- D-Galactose [extracellular] <=> D-Galactose [periplasm]. D-Galactose diffusion extracellular to periplasm, no gene assigned.
- D-Galactose [periplasm] + 2 H+ [periplasm] <=> D-Galactose [cytoplasm] + 2 H+ [cytoplasm]. D-Galactose Transport via Proton Symport, periplasmatic, no gene assigned.
- glycocholate [extracellular] <=> glycocholate [periplasm]. Glycocholate diffusion extracellular to periplasm, no gene assigned.
- D-gluconate [extracellular] <=> D-gluconate [periplasm]. D-gluconate diffusion extracellular to periplasm, no gene assigned.
- D-gluconate [periplasm] + H+ [periplasm] <=> D-gluconate [cytoplasm] + H+ [cytoplasm]. D-gluconate transport via proton symport, reversible, periplasmatic, no gene assigned.
- D-glucose [extracellular] <=> D-glucose [periplasm]. D-glucose diffusion extracellular to periplasm, no gene assigned.
- D-glucose [periplasm] + H+ [periplasm] => D-glucose [cytoplasm] + H+ [cytoplasm]. D-glucose transport in via proton symport, periplasmatic, no gene assigned.
- L-glutamine [extracellular] <=> L-glutamine [periplasm]. L-glutamine diffusion extracellular to periplasm, no gene assigned.
- ATP [cytoplasm] + L-glutamine [periplasm] + H2O [cytoplasm] => ADP [cytoplasm] + L-glutamine [cytoplasm] + H+ [cytoplasm] + phosphate [cytoplasm]. L-glutamine transport via ABC system, periplasmatic (EC 3.6.3.21), no gene assigned.
- L-glutamate [extracellular] <=> L-glutamate [periplasm]. L-glutamate diffusion extracellular to periplasm, no gene assigned.
- L-glutamate [periplasm] + Sodium [periplasm] <=> L-glutamate [cytoplasm] + Sodium [cytoplasm]. Na+/glutamate symport (reversible), periplasmatic, no gene assigned.
- Glycyl-L-asparagine [extracellular] <=> Glycyl-L-asparagine [periplasm]. Glycyl-L-asparagine diffusion extracellular to periplasm, no gene assigned.
- ATP [cytoplasm] + Glycyl-L-asparagine [periplasm] + H2O [cytoplasm] => ADP [cytoplasm] + Glycyl-L-asparagine [cytoplasm] + H+ [cytoplasm] + phosphate [cytoplasm]. Glycyl-L-asparagine transport via ABC system, periplasmatic, no gene assigned.
- Glycyl-L-aspartate [extracellular] <=> Glycyl-L-aspartate [periplasm]. Glycyl-L-aspartate diffusion extracellular to periplasm, no gene assigned.
- ATP [cytoplasm] + Glycyl-L-aspartate [periplasm] + H2O [cytoplasm] => ADP [cytoplasm] + Glycyl-L-aspartate [cytoplasm] + H+ [cytoplasm] + phosphate [cytoplasm]. Glycyl-L-aspartate transport via ABC system, periplasmatic, no gene assigned.
- glycine betaine [extracellular] <=> glycine betaine [periplasm]. glycine betaine diffusion extracellular to periplasm, no gene assigned.
- ATP [cytoplasm] + glycine betaine [periplasm] + H2O [cytoplasm] => ADP [cytoplasm] + glycine betaine [cytoplasm] + H+ [cytoplasm] + phosphate [cytoplasm]. Glycine betaine transport via ABC system, periplasmatic, no gene assigned.
- Gly-Cys [extracellular] <=> Gly-Cys [periplasm]. Gly-Cys diffusion extracellular to periplasm, no gene assigned.
- ATP [cytoplasm] + Gly-Cys [periplasm] + H2O [cytoplasm] => ADP [cytoplasm] + Gly-Cys [cytoplasm] + H+ [cytoplasm] + phosphate [cytoplasm]. Gly-Cys ABC transporter, periplasmatic, no gene assigned.
- Glycerol [extracellular] <=> Glycerol [periplasm]. Glycerol diffusion extracellular to periplasm, no gene assigned.
- Glycerol [cytoplasm] <=> Glycerol [periplasm]. Glycerol Transport via Channel, periplasmatic, no gene assigned.
- Glycyl-L-glutamine [extracellular] <=> Glycyl-L-glutamine [periplasm]. Glycyl-L-glutamine diffusion extracellular to periplasm, no gene assigned.
- ATP [cytoplasm] + Glycyl-L-glutamine [periplasm] + H2O [cytoplasm] => ADP [cytoplasm] + Glycyl-L-glutamine [cytoplasm] + H+ [cytoplasm] + phosphate [cytoplasm]. Glycyl-L-glutamine transport via ABC system, periplasmatic, no gene assigned.
- Glycyl-L-glutamate [extracellular] <=> Glycyl-L-glutamate [periplasm]. Glycyl-L-glutamate diffusion extracellular to periplasm, no gene assigned.
- ATP [cytoplasm] + Glycyl-L-glutamate [periplasm] + H2O [cytoplasm] => ADP [cytoplasm] + Glycyl-L-glutamate [cytoplasm] + H+ [cytoplasm] + phosphate [cytoplasm]. Glycyl-L-glutamate transport via ABC system, periplasmatic, no gene assigned.
- Glycylleucine [extracellular] <=> Glycylleucine [periplasm]. Glycylleucine diffusion extracellular to periplasm, no gene assigned.
- Glycylleucine [periplasm] + H+ [periplasm] => Glycylleucine [cytoplasm] + H+ [cytoplasm]. Transport of Glycylleucine by the Apical Pept1 Amino Acid Transporters, periplasmatic, no gene assigned.
- Glycyl-L-methionine [extracellular] <=> Glycyl-L-methionine [periplasm]. Glycyl-L-methionine diffusion extracellular to periplasm, no gene assigned.
- ATP [cytoplasm] + Glycyl-L-methionine [periplasm] + H2O [cytoplasm] => ADP [cytoplasm] + Glycyl-L-methionine [cytoplasm] + H+ [cytoplasm] + phosphate [cytoplasm]. Glycyl-L-methionine transport via ABC system, periplasmatic, no gene assigned.
- Glycylphenylalanine [extracellular] <=> Glycylphenylalanine [periplasm]. Glycylphenylalanine diffusion extracellular to periplasm, no gene assigned.
- ATP [cytoplasm] + Glycylphenylalanine [periplasm] + H2O [cytoplasm] => ADP [cytoplasm] + Glycylphenylalanine [cytoplasm] + H+ [cytoplasm] + phosphate [cytoplasm]. Glycyl-L-phenylalanine transport via ABC system, periplasmatic, no gene assigned.
- Glycylproline [extracellular] <=> Glycylproline [periplasm]. Glycylproline diffusion extracellular to periplasm, no gene assigned.
- ATP [cytoplasm] + Glycylproline [periplasm] + H2O [cytoplasm] => ADP [cytoplasm] + Glycylproline [cytoplasm] + H+ [cytoplasm] + phosphate [cytoplasm]. Glycyl-L-proline transport via ABC system, periplasmatic, no gene assigned.
- Glycyl-L-tyrosine [extracellular] <=> Glycyl-L-tyrosine [periplasm]. Glycyl-L-tyrosine diffusion extracellular to periplasm, no gene assigned.
- ATP [cytoplasm] + Glycyl-L-tyrosine [periplasm] + H2O [cytoplasm] => ADP [cytoplasm] + Glycyl-L-tyrosine [cytoplasm] + H+ [cytoplasm] + phosphate [cytoplasm]. Glycyl-L-tyrosine transport via ABC system, periplasmatic, no gene assigned.
- Glycine [extracellular] <=> Glycine [periplasm]. Glycine diffusion extracellular to periplasm, no gene assigned.
- H2O [extracellular] <=> H2O [periplasm]. Water diffusion extracellular to periplasm, no gene assigned.
- H2O [periplasm] <=> H2O [cytoplasm]. H2O Transport via Diffusion, periplasmatic, no gene assigned.
- Hydrogen sulfide [extracellular] <=> Hydrogen sulfide [periplasm]. Hydrogen sulfide diffusion extracellular to periplasm, no gene assigned.
- Hydrogen sulfide [periplasm] <=> Hydrogen sulfide [cytoplasm]. h2s transport (diffusion), periplasmatic, no gene assigned.
- L-histidine [extracellular] <=> L-histidine [periplasm]. L-histidine diffusion extracellular to periplasm, no gene assigned.
- H+ [periplasm] + L-histidine [periplasm] <=> H+ [cytoplasm] + L-histidine [cytoplasm]. L-histidine reversible transport via proton symport, periplasmatic, no gene assigned.
- Hypoxanthine [extracellular] <=> Hypoxanthine [periplasm]. Hypoxanthine diffusion extracellular to periplasm, no gene assigned.
- Hypoxanthine [periplasm] <=> Hypoxanthine [cytoplasm]. Hypoxanthine Transport, periplasmatic, no gene assigned.
- H+ [extracellular] <=> H+ [periplasm]. proton diffusion extracellular to periplasm, no gene assigned.
- L-isoleucine [extracellular] <=> L-isoleucine [periplasm]. L-isoleucine diffusion extracellular to periplasm, no gene assigned.
- H+ [periplasm] + L-isoleucine [periplasm] <=> H+ [cytoplasm] + L-isoleucine [cytoplasm]. L-isoleucine reversible transport via proton symport, periplasmatic, no gene assigned.
- potassium [extracellular] <=> potassium [periplasm]. potassium diffusion extracellular to periplasm, no gene assigned.
- potassium [periplasm] <=> potassium [cytoplasm]. potassium transport via uniport reversible (facilitated diffusion), periplasmatic, no gene assigned.
- H+ [periplasm] + potassium [periplasm] + Zinc [cytoplasm] <=> H+ [cytoplasm] + potassium [cytoplasm] + Zinc [periplasm]. ZN2t4, periplasmatic, no gene assigned.
- Zinc [extracellular] <=> Zinc [periplasm]. Zinc diffusion extracellular to periplasm, no gene assigned.
- L-lactate [extracellular] <=> L-lactate [periplasm]. L-lactate diffusion extracellular to periplasm, no gene assigned.
- H+ [periplasm] + L-lactate [periplasm] <=> H+ [cytoplasm] + L-lactate [cytoplasm]. L-Lactate Reversible Transport via Proton Symport, periplasmatic, no gene assigned.
- L-leucine [extracellular] <=> L-leucine [periplasm]. L-leucine diffusion extracellular to periplasm, no gene assigned.
- H+ [periplasm] + L-leucine [periplasm] <=> H+ [cytoplasm] + L-leucine [cytoplasm]. L-leucine reversible transport via proton symport, periplasmatic, no gene assigned.
- L-lysine [extracellular] <=> L-lysine [periplasm]. L-lysine diffusion extracellular to periplasm, no gene assigned.
- H+ [periplasm] + L-lysine [cytoplasm] <=> H+ [cytoplasm] + L-lysine [periplasm]. L-lysine transport out via proton antiport reversible, periplasmatic, no gene assigned.
- Glycodeoxycholic Acid [extracellular] <=> Glycodeoxycholic Acid [periplasm]. Glycodeoxycholic Acid diffusion extracellular to periplasm, no gene assigned.
- L-malate [extracellular] <=> L-malate [periplasm]. (S)-malate(2-) diffusion extracellular to periplasm, no gene assigned.
- L-malate [periplasm] + Sodium [periplasm] <=> L-malate [cytoplasm] + Sodium [cytoplasm]. na1[c]/malate symporter, periplasmatic, no gene assigned.
- H+ [periplasm] + L-malate [periplasm] <=> H+ [cytoplasm] + L-malate [cytoplasm]. L-malate reversible transport via proton symport, periplasmatic, no gene assigned.
- L-methionyl-L-alanine [extracellular] <=> L-methionyl-L-alanine [periplasm]. L-methionyl-L-alanine diffusion extracellular to periplasm, no gene assigned.
- ATP [cytoplasm] + H2O [cytoplasm] + L-methionyl-L-alanine [periplasm] => ADP [cytoplasm] + H+ [cytoplasm] + L-methionyl-L-alanine [cytoplasm] + phosphate [cytoplasm]. L-methionyl-L-alanine transport via ABC system, periplasmatic, no gene assigned.
- L-methionine-R-sulfoxide [extracellular] <=> L-methionine-R-sulfoxide [periplasm]. L-methionine-R-sulfoxide diffusion extracellular to periplasm, no gene assigned.
- ATP [cytoplasm] + H2O [cytoplasm] + L-methionine-R-sulfoxide [periplasm] => ADP [cytoplasm] + H+ [cytoplasm] + L-methionine-R-sulfoxide [cytoplasm] + phosphate [cytoplasm]. L-methionine R-oxide transport via ABC system, periplasmatic, no gene assigned.
- L-Methionine Sulfoxide [extracellular] <=> L-Methionine Sulfoxide [periplasm]. L-Methionine Sulfoxide diffusion extracellular to periplasm, no gene assigned.
- ATP [cytoplasm] + H2O [cytoplasm] + L-Methionine Sulfoxide [periplasm] => ADP [cytoplasm] + H+ [cytoplasm] + L-Methionine Sulfoxide [cytoplasm] + phosphate [cytoplasm]. L-methionine S-oxide transport via ABC system, periplasmatic, no gene assigned.
- D-Methionine [extracellular] <=> D-Methionine [periplasm]. D-Methionine diffusion extracellular to periplasm, no gene assigned.
- ATP [cytoplasm] + H2O [cytoplasm] + D-Methionine [periplasm] => ADP [cytoplasm] + H+ [cytoplasm] + D-Methionine [cytoplasm] + phosphate [cytoplasm]. D-methionine transport via ABC system, periplasmatic, no gene assigned.
- L-methionine [extracellular] <=> L-methionine [periplasm]. L-methionine diffusion extracellular to periplasm, no gene assigned.
- ATP [cytoplasm] + H2O [cytoplasm] + L-methionine [periplasm] => ADP [cytoplasm] + H+ [cytoplasm] + L-methionine [cytoplasm] + phosphate [cytoplasm]. L-methionine transport via ABC system, periplasmatic, no gene assigned.
- magnesium [extracellular] <=> magnesium [periplasm]. magnesium diffusion extracellular to periplasm, no gene assigned.
- ATP [cytoplasm] + H2O [cytoplasm] + magnesium [periplasm] => ADP [cytoplasm] + H+ [cytoplasm] + magnesium [cytoplasm] + phosphate [cytoplasm]. magnesium transport via ABC system, periplasmatic, no gene assigned.
- magnesium [cytoplasm] <=> magnesium [periplasm]. magnesium transport in/out via permease (no H+), periplasmatic, no gene assigned.
- Menaquinone 8 [cytoplasm] <=> Menaquinone 8 [periplasm]. Menaquinone Secretion/ Uptake (Menaquinone 8), periplasmatic, no gene assigned.
- Menaquinone 8 [extracellular] <=> Menaquinone 8 [periplasm]. Menaquinone 8 diffusion extracellular to periplasm, no gene assigned.
- Mn2+ [extracellular] <=> Mn2+ [periplasm]. Mn2+ diffusion extracellular to periplasm, no gene assigned.
- H+ [periplasm] + Mn2+ [periplasm] => H+ [cytoplasm] + Mn2+ [cytoplasm]. manganese transport in via proton symport, periplasmatic, no gene assigned.
- Sodium [extracellular] <=> Sodium [periplasm]. Sodium diffusion extracellular to periplasm, no gene assigned.
- H+ [periplasm] + Sodium [cytoplasm] => H+ [cytoplasm] + Sodium [periplasm]. sodium transport out via proton antiport, periplasmatic, no gene assigned.
- H+ [cytoplasm] + Nicotinamide [cytoplasm] <=> H+ [periplasm] + Nicotinamide [periplasm]. Nicotinamide transport by proton symport reversible, periplasmatic, no gene assigned.
- Nicotinamide [extracellular] <=> Nicotinamide [periplasm]. Nicotinamide diffusion extracellular to periplasm, no gene assigned.
- Nitrosochloramphenicol [extracellular] <=> Nitrosochloramphenicol [periplasm]. Nitrosochloramphenicol diffusion extracellular to periplasm, no gene assigned.
- Nitrosochloramphenicol [periplasm] <=> Nitrosochloramphenicol [cytoplasm]. Nitrosochloramphenicol transport, reversible, hypothetical reaction, periplasmatic, no gene assigned.
- Ammonium [periplasm] <=> Ammonium [cytoplasm]. Transport of Ammonium ion, periplasmatic, no gene assigned.
- Ammonium [extracellular] <=> Ammonium [periplasm]. Ammonium diffusion extracellular to periplasm, no gene assigned.
- nickel [extracellular] <=> nickel [periplasm]. nickel diffusion extracellular to periplasm, no gene assigned.
- ATP [cytoplasm] + H2O [cytoplasm] + nickel [periplasm] => ADP [cytoplasm] + H+ [cytoplasm] + nickel [cytoplasm] + phosphate [cytoplasm]. nickel transport via ABC system, periplasmatic, no gene assigned.
- Nitrazepam, Benzalin, Neozepam [extracellular] <=> Nitrazepam, Benzalin, Neozepam [periplasm]. Nitrazepam, Benzalin, Neozepam diffusion extracellular to periplasm, no gene assigned.
- Nitrazepam, Benzalin, Neozepam [periplasm] <=> Nitrazepam, Benzalin, Neozepam [cytoplasm]. Nitrazepam transport, reversible, hypothetical reaction, periplasmatic, no gene assigned.
- O2 [periplasm] => O2 [cytoplasm]. O2 transport in via diffusion, periplasmatic, no gene assigned.
- O2 [extracellular] <=> O2 [periplasm]. O2 diffusion extracellular to periplasm, no gene assigned.
- Protoheme [extracellular] <=> Protoheme [periplasm]. Protoheme diffusion extracellular to periplasm, no gene assigned.
- ATP [cytoplasm] + H2O [cytoplasm] + Protoheme [periplasm] => ADP [cytoplasm] + H+ [cytoplasm] + Protoheme [cytoplasm] + phosphate [cytoplasm]. Heme transport via ABC system, periplasmatic, no gene assigned.
- L-phenylalanine [extracellular] <=> L-phenylalanine [periplasm]. L-phenylalanine diffusion extracellular to periplasm, no gene assigned.
- H+ [periplasm] + L-phenylalanine [periplasm] <=> H+ [cytoplasm] + L-phenylalanine [cytoplasm]. L-phenylalanine reversible transport via proton symport, periplasmatic, no gene assigned.
- Pimelate [extracellular] <=> Pimelate [periplasm]. Pimelate diffusion extracellular to periplasm, no gene assigned.
- Pimelate [periplasm] <=> Pimelate [cytoplasm]. pimelate transport via diffusion, reversible, periplasmatic, no gene assigned.
- H+ [periplasm] + phosphate [periplasm] <=> H+ [cytoplasm] + phosphate [cytoplasm]. Transport of Orthophosphate, periplasmatic, no gene assigned.
- phosphate [extracellular] <=> phosphate [periplasm]. hydrogenphosphate diffusion extracellular to periplasm, no gene assigned.
- (R)-Pantothenate [extracellular] <=> (R)-Pantothenate [periplasm]. (R)-Pantothenate diffusion extracellular to periplasm, no gene assigned.
- Sodium [periplasm] + (R)-Pantothenate [periplasm] => Sodium [cytoplasm] + (R)-Pantothenate [cytoplasm]. Pantothenate sodium symporter, periplasmatic, no gene assigned.
- H+ [cytoplasm] + Diphosphate [cytoplasm] => H+ [periplasm] + Diphosphate [periplasm]. Diphosphate export via proton symport, periplasmatic, no gene assigned.
- Diphosphate [extracellular] <=> Diphosphate [periplasm]. Diphosphate diffusion extracellular to periplasm, no gene assigned.
- L-proline [extracellular] <=> L-proline [periplasm]. L-proline diffusion extracellular to periplasm, no gene assigned.
- L-proline [periplasm] <=> L-proline [cytoplasm]. Transport of Proline via Pat4, periplasmatic, no gene assigned.
- ATP [cytoplasm] + H2O [cytoplasm] + L-proline [periplasm] => ADP [cytoplasm] + H+ [cytoplasm] + phosphate [cytoplasm] + L-proline [cytoplasm]. L-proline transport via ABC system, periplasmatic, no gene assigned.
- H+ [periplasm] + L-proline [periplasm] => H+ [cytoplasm] + L-proline [cytoplasm]. L proline transport in via proton symport, periplasmatic, no gene assigned.
- Sodium [periplasm] + L-proline [periplasm] => Sodium [cytoplasm] + L-proline [cytoplasm]. Na+/Proline-L Symporter, periplasmatic, no gene assigned.
- Putrescine [extracellular] <=> Putrescine [periplasm]. Putrescine diffusion extracellular to periplasm, no gene assigned.
- H+ [periplasm] + Putrescine [periplasm] => H+ [cytoplasm] + Putrescine [cytoplasm]. putrescine transport in via proton symport, periplasmatic, no gene assigned.
- Pyridoxine [extracellular] <=> Pyridoxine [periplasm]. Pyridoxine diffusion extracellular to periplasm, no gene assigned.
- ATP [cytoplasm] + H2O [cytoplasm] + Pyridoxine [periplasm] => ADP [cytoplasm] + H+ [cytoplasm] + phosphate [cytoplasm] + Pyridoxine [cytoplasm]. Pyridoxine transport via ECF transporter, periplasmatic, no gene assigned.
- Pyruvate [extracellular] <=> Pyruvate [periplasm]. pyruvate diffusion extracellular to periplasm, no gene assigned.
- H+ [periplasm] + Pyruvate [periplasm] <=> H+ [cytoplasm] + Pyruvate [cytoplasm]. Transport of Pyruvate Reversible via Proton Symport, periplasmatic, no gene assigned.
- Riboflavin [extracellular] <=> Riboflavin [periplasm]. Riboflavin diffusion extracellular to periplasm, no gene assigned.
- H+ [periplasm] + Riboflavin [periplasm] <=> H+ [cytoplasm] + Riboflavin [cytoplasm]. riboflavin transport in via proton symport reversible, periplasmatic, no gene assigned.
- L-serine [extracellular] <=> L-serine [periplasm]. L-serine diffusion extracellular to periplasm, no gene assigned.
- H+ [periplasm] + L-serine [periplasm] => H+ [cytoplasm] + L-serine [cytoplasm]. Major Facilitator (Mfs) Tcdb:2.A.18.8.1, periplasmatic, no gene assigned.
- L-serine [periplasm] <=> L-serine [cytoplasm]. Major Facilitator (Mfs) Tcdb:2.A.1.44.1, periplasmatic, no gene assigned.
- sulfate [extracellular] <=> sulfate [periplasm]. sulfate diffusion extracellular to periplasm, no gene assigned.
- H+ [periplasm] + sulfate [periplasm] <=> H+ [cytoplasm] + sulfate [cytoplasm]. sulfate transport in via proton symport, periplasmatic, no gene assigned.
- Spermidine [extracellular] <=> Spermidine [periplasm]. Spermidine diffusion extracellular to periplasm, no gene assigned.
- ATP [cytoplasm] + H2O [cytoplasm] + Spermidine [periplasm] => ADP [cytoplasm] + H+ [cytoplasm] + phosphate [cytoplasm] + Spermidine [cytoplasm]. spermidine transport via ABC system, periplasmatic (EC 3.6.3.31), no gene assigned.
- Succinate [extracellular] <=> Succinate [periplasm]. Succinate diffusion extracellular to periplasm, no gene assigned.
- H+ [periplasm] + Succinate [periplasm] <=> H+ [cytoplasm] + Succinate [cytoplasm]. succinate transport via proton symport, periplasmatic, no gene assigned.
- Taurine [extracellular] <=> Taurine [periplasm]. Taurine diffusion extracellular to periplasm, no gene assigned.
- taurocholate [extracellular] <=> taurocholate [periplasm]. Taurocholate diffusion extracellular to periplasm, no gene assigned.
- taurochenodeoxycholate [extracellular] <=> taurochenodeoxycholate [periplasm]. taurochenodeoxycholate diffusion extracellular to periplasm, no gene assigned.
- Taurodeoxycholic acid [extracellular] <=> Taurodeoxycholic acid [periplasm]. Taurodeoxycholic acid diffusion extracellular to periplasm, no gene assigned.
- Thiamin [extracellular] <=> Thiamin [periplasm]. Thiamin diffusion extracellular to periplasm, no gene assigned.
- H+ [cytoplasm] + Thiamin [periplasm] <=> H+ [periplasm] + Thiamin [cytoplasm]. Thiamine Transport in via Proton Antiport, periplasmatic, no gene assigned.
- Thymidine [extracellular] <=> Thymidine [periplasm]. Thymidine diffusion extracellular to periplasm, no gene assigned.
- H+ [periplasm] + Thymidine [periplasm] <=> H+ [cytoplasm] + Thymidine [cytoplasm]. Thymidine Transport in via Proton Symport Reversible, periplasmatic, no gene assigned.
- Urea [extracellular] <=> Urea [periplasm]. Urea diffusion extracellular to periplasm, no gene assigned.
- Urea [periplasm] <=> Urea [cytoplasm]. Urea Transport via Facilitate Diffusion, periplasmatic, no gene assigned.
- L-valine [extracellular] <=> L-valine [periplasm]. L-valine diffusion extracellular to periplasm, no gene assigned.
- H+ [periplasm] + L-valine [periplasm] <=> H+ [cytoplasm] + L-valine [cytoplasm]. L-valine reversible transport via proton symport, periplasmatic, no gene assigned.

Subsystem: Transport, periplasmatic